One subsystem of EMBL GEMs Blautia hansenii DSM 20583, a genome-scale metabolic model of Blautia hansenii DSM 20583: 5 reactions and 2 genes.
The model file names no subsystems; reactions are grouped by the subsystem or pathway that their identifiers have in BiGG, VMH, KEGG or MetaCyc, so a group may be only a fragment of its pathway.

- ATP + Deamino-NAD+ + L-Glutamine + H2O -> AMP + L-Glutamate + H+ + NAD+ + Diphosphate in the cytosol. Nicotinate-mononucleotide adenylyltransferase (EC 6.3.5.1), encoded by CGC63_RS12980.
- H2O + NMN -> Phosphate + N Ribosylnicotinamide C11H15N2O5 in the cytosol. Nicotinamide ribonucleotide phosphohydrolase (EC 3.1.3.5), no gene assigned.
- Phosphate + N Ribosylnicotinamide C11H15N2O5 <-> H+ + Nicotinamide + Alpha-D-Ribose 1-phosphate in the cytosol. Purine nucleoside phosphorylase (EC 2.4.2.1), encoded by CGC63_RS13960.
- H+ + Nicotinate + Alpha-D-Ribose 1-phosphate -> Phosphate + Nicotinate D-ribonucleoside in the cytosol. Nucleotide phosphatase (EC 2.4.2.1), encoded by CGC63_RS13960.
- ATP + Nicotinate D-ribonucleoside -> ADP + H+ + Nicotinate D-ribonucleotide in the cytosol. Nicotinate D-ribonucleotide synthase (ATP) (EC 2.7.1.173), no gene assigned.

Genes: CGC63_RS12980, CGC63_RS13960

Subsystem: NAD Metabolism